blankName (saracardoso/Metabolic_Models): Vitamin A metabolism
Organism: Homo sapiens
6 reactions and 7 genes.

1. Lecithin Retinol Acyltransferase (MAR01501)
   PC-LD pool + retinol -> 2-lysolecithin pool + retinyl-ester  (cytosol)
   Genes: LRAT
   Evidence: PMID 14596594, 1503811, 15474300
   MetaNetX MNXR101235 Closed in the default model.

2. Lecithin Retinol Acyltransferase (11-Cis) (MAR01506), EC 1.14.14.1
   11-cis-retinol + PC-LD pool -> 2-lysolecithin pool + retinyl-ester  (cytosol)
   Evidence: PMID 1503811
   MetaNetX MNXR101236

3. Lecithin Retinol Acyltransferase (9-Cis) (MAR01507), EC 5.4.99.7
   9-cis-retinol + PC-LD pool -> 2-lysolecithin pool + Fatty Acid 9-Cis-Retinol  (cytosol)
   Evidence: PMID 1503811
   MetaNetX MNXR101238 Closed in the default model.

4. Retinol Dehydrogenase (9-Cis, NADPH) (MAR01690), EC 1.1.1.105
   9-cis-retinol + NADP+ -> 9-cis-retinal + H+ + NADPH  (cytosol)
   Genes: RDH11 or RDH8 or RDH12 or RDH13 or SDR16C5 or RDH14
   Evidence: PMID 12226107, 12372410, 12435598, 1503811, 15258582, 15322982
   Rhea 54917, 54916; MetaNetX MNXR103442 Closed in the default model.

5. RE1906C (MAR02993), EC 2.5.1.18
   9-cis-retinal + H+ + NADPH + O2 -> 4-OH-retinal + H2O + NADP+  (cytosol)
   Evidence: PMID 9647871
   MetaNetX MNXR103569 Closed in the default model.

6. RE1905C (MAR02960), EC 2.5.1.18
   11-cis-retinal + H+ + NADPH + O2 -> 4-OH-9-cis-retinal + H2O + NADP+  (cytosol)
   Evidence: PMID 9647871
   MetaNetX MNXR103567

Genes: LRAT, RDH11, RDH8, RDH12, RDH13, SDR16C5, RDH14